Reactions with no subsystem in Lacticaseibacillus rhamnosus (part 2 of 2)
Subsystem of Lactobacillus rhamnosus strain ASCC 3016 (Tjmoutinho/Lactobacillus), a genome-scale metabolic model of Lacticaseibacillus rhamnosus. It holds 307 reactions and 233 genes.

158. phosphatidylglycerol phosphate phosphatase (n-C18:0) (rxn09106_c), EC 3.1.3.27
   H2O + Phosphatidylglycerophosphate dioctadecanoyl → Phosphate + H+ + Phosphatidylglycerol dioctadecanoyl  (cytosol)
   Genes: 47715_._209_._peg_._648

159. stearoyl-cardiolipin synthase (rxn10336_c)
   2 Phosphatidylglycerol dioctadecanoyl → Glycerol + Stearoylcardiolipin (B. subtilis)  (cytosol)

160. Phosphatidylglycerol synthase (n-C14:0) (rxn09109_c), EC 2.7.8.5
   Glycerol-3-phosphate + CDP-1,2-ditetradecanoylglycerol ⇌ CMP + Phosphatidylglycerophosphate ditetradecanoyl  (cytosol)
   Genes: 47715_._209_._peg_._2198

161. phosphatidylglycerol phosphate phosphatase (n-C14:0) (rxn09102_c), EC 3.1.3.27
   H2O + Phosphatidylglycerophosphate ditetradecanoyl → Phosphate + H+ + Phosphatidylglycerol ditetradecanoyl  (cytosol)
   Genes: 47715_._209_._peg_._648

162. isotetradecanoyl-CDPdiacylglycerol:sn-glycerol-3-phosphate 3-phosphatidyltransferase (rxn10261_c), EC 2.7.8.5
   Glycerol-3-phosphate + CDP-1,2-diisotetradecanoylglycerol ⇌ CMP + Diisotetradecanoylphosphatidylglycerophosphate  (cytosol)
   Genes: 47715_._209_._peg_._2198

163. isotetradecanoyl-Phosphatidylglycerophosphate phosphohydrolase (rxn10267_c), EC 3.1.3.27
   H2O + Diisotetradecanoylphosphatidylglycerophosphate → Phosphate + H+ + Diisotetradecanoylphosphatidylglycerol  (cytosol)
   Genes: 47715_._209_._peg_._648

164. Phosphatidylglycerol synthase (n-C12:0) (rxn09108_c), EC 2.7.8.5
   Glycerol-3-phosphate + CDP-1,2-didodecanoylglycerol ⇌ CMP + Phosphatidylglycerophosphate didodecanoyl  (cytosol)
   Genes: 47715_._209_._peg_._2198

165. phosphatidylglycerol phosphate phosphatase (n-C14:0) (rxn09101_c), EC 3.1.3.27
   H2O + Phosphatidylglycerophosphate didodecanoyl → Phosphate + H+ + Phosphatidylglycerol didodecanoyl  (cytosol)
   Genes: 47715_._209_._peg_._648

166. Phosphatidylglycerol synthase (n-C16:1) (rxn09112_c), EC 2.7.8.5
   Glycerol-3-phosphate + CDP-1,2-dihexadec-9-enoylglycerol ⇌ CMP + Phosphatidylglycerophosphate dihexadec-9-enoyl  (cytosol)
   Genes: 47715_._209_._peg_._2198

167. phosphatidylglycerol phosphate phosphatase (n-C16:1) (rxn09105_c), EC 3.1.3.27
   H2O + Phosphatidylglycerophosphate dihexadec-9-enoyl → Phosphate + H+ + Phosphatidylglycerol dihexadec-9-enoyl  (cytosol)
   Genes: 47715_._209_._peg_._648

168. Lysophospholipase L2 (2-acylglycerophosphotidate, n-C18:0) (rxn08822_c), EC 3.1.1.5
   2 H+ + Glycerol-3-phosphate + ocdca → H2O + 2-octadecanoyl-sn-glycerol 3-phosphate  (cytosol)

169. Phospholipase A1 (phosphatidate, n-C18:0) (periplasm) (rxn09128_c), EC 3.1.1.32
   H+ + ocdca + 2-octadecanoyl-sn-glycerol 3-phosphate → H2O + 1,2-dioctadecanoyl-sn-glycerol 3-phosphate  (cytosol)

170. CDP-diacylglycerol synthetase (n-C18:0) (rxn08311_c), EC 2.7.7.41
   CTP + 1,2-dioctadecanoyl-sn-glycerol 3-phosphate ⇌ PPi + H+ + CDP-1,2-dioctadecanoylglycerol  (cytosol)
   Genes: 47715_._209_._peg_._801

171. diacylglycerol kinase (n-C18:0) (rxn08299_c), EC 2.7.1.107
   ATP + 1,2-Diacyl-sn-glycerol dioctadecanoyl ⇌ ADP + 1,2-dioctadecanoyl-sn-glycerol 3-phosphate  (cytosol)
   Genes: 47715_._209_._peg_._726

172. NADH dehydrogenase (menaquinone-8 & 0 protons) (rxn08971_c), EC 1.6.5.3
   NADH + H+ + Menaquinone 8 → NAD + Menaquinol 8  (cytosol)
   Genes: 47715_._209_._peg_._1213

173. quinone reductase (rxn08976_c), EC 1.6.5.2, 1.6.5.3
   NADH + H+ + 2-Demethylmenaquinone 8 → NAD + 2-Demethylmenaquinol 8  (cytosol)
   Genes: 47715_._209_._peg_._1213

174. rxn02687 (rxn02687_c), EC 1.1.1.379, 1.2.1.-
   NAD + (R)-Mandelate ⇌ NADH + H+ + Benzoylformate  (cytosol)
   Genes: 47715_._209_._peg_._1710

175. 4-methyl-pentanoyl-ACP:malonyl-[acyl-carrier-protein] C-acyltransferase (decarboxylating) (rxn05413_c), EC 2.3.1.0
   Malonyl-acyl-carrierprotein- + 4-methyl-pentanoyl-ACP → CO2 + ACP + 6-methyl-3-oxo-heptanoyl-ACP  (cytosol)
   Genes: 47715_._209_._peg_._2578 and 47715_._209_._peg_._2583

176. reduced-riboflavin:NAD+ oxidoreductase (rxn08521_c), EC 1.5.1.30, 1.5.1.41
   NADH + 2 H+ + Riboflavin ⇌ NAD + Reduced riboflavin  (cytosol)
   Genes: 47715_._209_._peg_._2771

177. 2-Acetolactate carboxy-lyase (rxn02113_c), EC 4.1.1.5
   H+ + ALCTT → CO2 + ACTN  (cytosol)
   Genes: 47715_._209_._peg_._2039

178. NAD kinase (dTTP) (rxn10060_c), EC 2.7.1.23
   NAD + TTP ⇌ NADP + H+ + dTDP  (cytosol)
   Genes: 47715_._209_._peg_._2178

179. methionyl aminopeptidase (rxn12638_c)
   H2O + gly-pro-L → Glycine + L-Proline  (cytosol)
   Genes: 47715_._209_._peg_._2392 or (47715_._209_._peg_._198 or 47715_._209_._peg_._2775)

180. FACOAL150(anteiso) (rxn05248_c), EC 6.2.1.3
   ATP + CoA + fa4 → PPi + AMP + fa4coa  (cytosol)
   Genes: 47715_._209_._peg_._3186

181. lactate oxidation (rxn08792_c), EC 1.1.2.3
   L-Lactate + Ubiquinone-8 → Pyruvate + Ubiquinol-8  (cytosol)
   Genes: 47715_._209_._peg_._1257 or 47715_._209_._peg_._1961 or 47715_._209_._peg_._431 or 47715_._209_._peg_._690

182. 2-Acetolactate pyruvate-lyase (carboxylating) (rxn02185_c), EC 2.2.1.6
   TPP + ALCTT ⇌ Pyruvate + 2-Hydroxyethyl-ThPP  (cytosol)
   Genes: 47715_._209_._peg_._2041 or 47715_._209_._peg_._2042

183. 6-methyl-heptanoyl-ACP:malonyl-[acyl-carrier-protein] C-acyltransferase (decarboxylating) (rxn05417_c), EC 2.3.1.0
   Malonyl-acyl-carrierprotein- + 6-methyl-heptanoyl-ACP → CO2 + ACP + 8-methyl-3-oxo-nonanoyl-ACP  (cytosol)
   Genes: 47715_._209_._peg_._2578 and 47715_._209_._peg_._2583

184. isopentadecanoyl-Diacylglycerol kinase (rxn10256_c), EC 2.7.1.107
   ATP + 1,2-Diisopentadecanoyl-sn-glycerol ⇌ ADP + 1,2-diisopentadecanoyl-sn-glycerol 3-phosphate  (cytosol)
   Genes: 47715_._209_._peg_._726

185. isopentadecanoyl-phosphatidate cytidylyltransferase (rxn10223_c), EC 2.7.7.41
   CTP + 1,2-diisopentadecanoyl-sn-glycerol 3-phosphate ⇌ PPi + H+ + CDP-1,2-diisopentadecanoylglycerol  (cytosol)
   Genes: 47715_._209_._peg_._801

186. Biuret amidohydrolase (rxn03848_c), EC 3.5.1.84
   H2O + H+ + Biuret ⇌ CO2 + NH3 + Urea  (cytosol)
   Genes: 47715_._209_._peg_._1954

187. D-ribose aldose-ketose-isomerase (rxn00798_c), EC 5.3.1.20
   D-Ribose ⇌ D-Ribulose  (cytosol)
   Genes: 47715_._209_._peg_._1690

188. diacylglycerol kinase (n-C18:1) (rxn08300_c), EC 2.7.1.107
   ATP + 1,2-Diacyl-sn-glycerol dioctadec-11-enoyl ⇌ ADP + 1,2-dioctadec-11-enoyl-sn-glycerol 3-phosphate  (cytosol)
   Genes: 47715_._209_._peg_._726

189. CDP-diacylglycerol synthetase (n-C18:1) (rxn08312_c), EC 2.7.7.41
   CTP + 1,2-dioctadec-11-enoyl-sn-glycerol 3-phosphate ⇌ PPi + H+ + CDP-1,2-dioctadec-11-enoylglycerol  (cytosol)
   Genes: 47715_._209_._peg_._801

190. diacylglycerol kinase (n-C16:0) (rxn08297_c), EC 2.7.1.107
   ATP + 1,2-Diacyl-sn-glycerol dihexadecanoyl ⇌ ADP + 1,2-dihexadecanoyl-sn-glycerol 3-phosphate  (cytosol)
   Genes: 47715_._209_._peg_._726

191. CDP-diacylglycerol synthetase (n-C16:0) (rxn08309_c), EC 2.7.7.41
   CTP + 1,2-dihexadecanoyl-sn-glycerol 3-phosphate ⇌ PPi + H+ + CDP-1,2-dihexadecanoylglycerol  (cytosol)
   Genes: 47715_._209_._peg_._801

192. isopentadecanoyl-lipoteichoic acid synthesis (n=24), unlinked, D-alanine substituted (rxn10322_c)
   24 ATP + 24 D-Alanine + Isopentadecanoyllipoteichoic acid (n=24), linked, unsubstituted → 24 PPi + 24 AMP + 48 H+ + Isopentadecanoyllipoteichoic acid (n=24), linked, D-alanine substituted  (cytosol)
   Genes: 47715_._209_._peg_._620

193. Undecaprenyl-diphospho-N-acetylmuramoyl-(N-acetylglucosamine)- (rxn03406_c), EC 6.3.1.2
   ATP + NH3 + Undecaprenyl-diphospho-N-acetylmuramoyl-(N-acetylglucosamine)-L-alanyl-D-glutamyl-L-lysyl-D-alanyl-D-alanine → ADP + Phosphate + H+ + Undecaprenyl-diphospho-N-acetylmuramoyl-(N-acetylglucosamine)-L-alanyl-D-glutaminyl-L-lysyl-D-alanyl-D-alanine  (cytosol)
   Genes: 47715_._209_._peg_._2784

194. guanylate kinase (GMP:dATP) (rxn09562_c)
   H+ + dATP + GMP ⇌ GDP + dADP  (cytosol)
   Genes: 47715_._209_._peg_._2762

195. rxn03282 (rxn03282_c), EC 1.1.1.1
   NAD + 5beta-Cholestane-3alpha,7alpha,26-triol ⇌ NADH + H+ + 3alpha,7alpha-Dihydroxy-5beta-cholestan-26-al  (cytosol)
   Genes: 47715_._209_._peg_._1337 or 47715_._209_._peg_._596

196. Isomaltose 6-alpha-D-glucanohydrolase (rxn01259_c), EC 3.2.1.10
   H2O + Brachiose → 2 D-Glucose  (cytosol)
   Genes: 47715_._209_._peg_._1340 or 47715_._209_._peg_._2987 or 47715_._209_._peg_._2988 or 47715_._209_._peg_._2989

197. RNA transcription (rxn13784_c)
   → RNA transcription  (cytosol)
   Genes: 47715_._209_._peg_._1473 and 47715_._209_._peg_._1474 and 47715_._209_._peg_._1589 and 47715_._209_._peg_._2740 and 47715_._209_._peg_._3127 and 47715_._209_._peg_._3215 and 47715_._209_._peg_._3255 and 47715_._209_._peg_._3256 and 47715_._209_._peg_._796

198. N-Methylhexanamide amidohydrolase (rxn02584_c), EC 3.5.1.39
   H2O + N-Methylhexanamide ⇌ Methanamine + Hexanoate  (cytosol)
   Genes: 47715_._209_._peg_._2199

199. ATP:[protein]-L-tyrosine O-phosphotransferase (receptor-type) (rxn06181_c), EC 2.7.10.1, 2.7.10.2, 2.7.12.1
   ATP + Protein tyrosine ⇌ ADP + Protein tyrosine phosphate  (cytosol)
   Genes: 47715_._209_._peg_._49

200. alpha-D-Hexose 1-phosphate 1,6-phosphomutase (rxn02379_c), EC 5.4.2.2
   alpha-D-Hexose 1-phosphate ⇌ alpha-D-Hexose 6-phosphate  (cytosol)
   Genes: 47715_._209_._peg_._2264

201. isotetradecanoyl-lipoteichoic acid synthesis (n=24), unlinked, D-alanine substituted (rxn10321_c)
   24 ATP + 24 D-Alanine + Isotetradecanoyllipoteichoic acid (n=24), linked, unsubstituted → 24 PPi + 24 AMP + 48 H+ + Isotetradecanoyllipoteichoic acid (n=24), linked, D-alanine substituted  (cytosol)
   Genes: 47715_._209_._peg_._620

202. aminopeptidase (rxn12643_c), EC 3.4.13.18
   H2O + Ala-Leu → L-Alanine + L-Leucine  (cytosol)
   Genes: 47715_._209_._peg_._2392 or (47715_._209_._peg_._198 or 47715_._209_._peg_._2775)

203. Secondary_alcohol:NAD+ oxidoreductase (rxn05872_c), EC 1.1.1.1
   NAD + Secondary alcohol ⇌ NADH + H+ + Ketone  (cytosol)
   Genes: 47715_._209_._peg_._1337 or 47715_._209_._peg_._596

204. myristoyl-lipoteichoic acid synthesis (n=24), linked, glucose substituted (rxn10299_c), EC 2.4.1.52
   24 UDP-glucose + Myristoyllipoteichoic acid (n=24), linked, unsubstituted ⇌ 24 UDP + Myristoyllipoteichoic acid (n=24), linked, glucose substituted  (cytosol)
   Genes: 47715_._209_._peg_._194 or 47715_._209_._peg_._195 or 47715_._209_._peg_._653 or 47715_._209_._peg_._654 or 47715_._209_._peg_._765 or 47715_._209_._peg_._766

205. FACOAL170(anteiso) (rxn05251_c), EC 6.2.1.3
   ATP + CoA + fa12 → PPi + AMP + fa12coa  (cytosol)
   Genes: 47715_._209_._peg_._3186

206. Protein biosynthesis (rxn13782_c)
   → Protein biosynthesis  (cytosol)
   Genes: (47715_._209_._peg_._2048 or 47715_._209_._peg_._669) and (47715_._209_._peg_._2186 or 47715_._209_._peg_._3171) and 47715_._209_._peg_._1200 and 47715_._209_._peg_._1207 and 47715_._209_._peg_._1251 and 47715_._209_._peg_._1275 and 47715_._209_._peg_._1593 and 47715_._209_._peg_._1607 and 47715_._209_._peg_._1609 and 47715_._209_._peg_._1722 and 47715_._209_._peg_._1816 and 47715_._209_._peg_._1891 and 47715_._209_._peg_._1900 and 47715_._209_._peg_._1930 and 47715_._209_._peg_._1975 and 47715_._209_._peg_._1976 and 47715_._209_._peg_._2031 and 47715_._209_._peg_._2162 and 47715_._209_._peg_._2359 and 47715_._209_._peg_._2360 and 47715_._209_._peg_._2361 and 47715_._209_._peg_._2481 and 47715_._209_._peg_._2751 and 47715_._209_._peg_._2758 and 47715_._209_._peg_._2776 and 47715_._209_._peg_._2778 and 47715_._209_._peg_._2803 and 47715_._209_._peg_._2804 and 47715_._209_._peg_._2828 and 47715_._209_._peg_._2829 and 47715_._209_._peg_._2834 and 47715_._209_._peg_._2872 and 47715_._209_._peg_._3105 and 47715_._209_._peg_._3129 and 47715_._209_._peg_._3130 and 47715_._209_._peg_._3200 and 47715_._209_._peg_._3201 and 47715_._209_._peg_._3214 and 47715_._209_._peg_._3216 and 47715_._209_._peg_._3217 and 47715_._209_._peg_._3218 and 47715_._209_._peg_._3222 and 47715_._209_._peg_._3223 and 47715_._209_._peg_._3224 and 47715_._209_._peg_._3225 and 47715_._209_._peg_._3226 and 47715_._209_._peg_._3227 and 47715_._209_._peg_._3228 and 47715_._209_._peg_._3229 and 47715_._209_._peg_._3230 and 47715_._209_._peg_._3231 and 47715_._209_._peg_._3232 and 47715_._209_._peg_._3233 and 47715_._209_._peg_._3234 and 47715_._209_._peg_._3235 and 47715_._209_._peg_._3236 and 47715_._209_._peg_._3237 and 47715_._209_._peg_._3238 and 47715_._209_._peg_._3239 and 47715_._209_._peg_._3240 and 47715_._209_._peg_._3241 and 47715_._209_._peg_._3248 and 47715_._209_._peg_._3249 and 47715_._209_._peg_._605 and 47715_._209_._peg_._657 and 47715_._209_._peg_._675 and 47715_._209_._peg_._681 and 47715_._209_._peg_._730 and 47715_._209_._peg_._735 and 47715_._209_._peg_._736 and 47715_._209_._peg_._806 and 47715_._209_._peg_._818 and 47715_._209_._peg_._822 and 47715_._209_._peg_._850 and 47715_._209_._peg_._854

207. D-Mannitol-1-phosphate:NAD+ 5-oxidoreductase (rxn00546_c), EC 1.1.1.17
   NAD + D-mannitol-1-phosphate ⇌ NADH + H+ + D-fructose-6-phosphate  (cytosol)
   Genes: 47715_._209_._peg_._1549 or 47715_._209_._peg_._1549

208. ITP:D-fructose-6-phosphate 1-phosphotransferase (rxn00557_c), EC 2.7.1.11
   ITP + D-fructose-6-phosphate ⇌ H+ + IDP + D-fructose-1,6-bisphosphate  (cytosol)
   Genes: 47715_._209_._peg_._1095

209. UTP:D-fructose-6-phosphate 1-phosphotransferase (rxn00556_c), EC 2.7.1.11
   UTP + D-fructose-6-phosphate ⇌ UDP + H+ + D-fructose-1,6-bisphosphate  (cytosol)
   Genes: 47715_._209_._peg_._1095

210. ADP:D-fructose-6-phosphate 1-phosphotransferase (rxn04043_c), EC 2.7.1.146
   ADP + D-fructose-6-phosphate ⇌ AMP + 2 H+ + D-fructose-1,6-bisphosphate  (cytosol)
   Genes: 47715_._209_._peg_._230

211. CTP:D-fructose-6-phosphate 1-phosphotransferase (rxn00554_c), EC 2.7.1.11
   CTP + D-fructose-6-phosphate ⇌ H+ + CDP + D-fructose-1,6-bisphosphate  (cytosol)
   Genes: 47715_._209_._peg_._1095

212. D-mannose-6-phosphate aldose-ketose-isomerase (rxn00559_c), EC 5.3.1.8
   D-mannose-6-phosphate ⇌ D-fructose-6-phosphate  (cytosol)
   Genes: 47715_._209_._peg_._183

213. D-glucose-6-phosphate aldose-ketose-isomerase (rxn00558_c), EC 5.3.1.9
   D-glucose-6-phosphate ⇌ D-fructose-6-phosphate  (cytosol)
   Genes: 47715_._209_._peg_._16 or 47715_._209_._peg_._2429

214. 12-methyl-tridecanoyl-ACP:malonyl-[acyl-carrier-protein] C-acyltransferase (decarboxylating) (rxn05429_c), EC 2.3.1.0
   Malonyl-acyl-carrierprotein- + 12-methyl-tridecanoyl-ACP → CO2 + ACP + 14-methyl-3-oxo-pentadecanoyl-ACP  (cytosol)
   Genes: 47715_._209_._peg_._2578 and 47715_._209_._peg_._2583

215. isohexadecanoyl-Diacylglycerol kinase (rxn10258_c), EC 2.7.1.107
   ATP + 1,2-Diisohexadecanoyl-sn-glycerol ⇌ ADP + 1,2-diisohexadecanoyl-sn-glycerol 3-phosphate  (cytosol)
   Genes: 47715_._209_._peg_._726

216. isohexadecanoyl-phosphatidate cytidylyltransferase (rxn10225_c), EC 2.7.7.41
   CTP + 1,2-diisohexadecanoyl-sn-glycerol 3-phosphate ⇌ PPi + H+ + CDP-1,2-diisohexadecanoylglycerol  (cytosol)
   Genes: 47715_._209_._peg_._801

217. palmitoyl-lipoteichoic acid synthesis (n=24), unlinked, D-alanine substituted (rxn10316_c)
   24 ATP + 24 D-Alanine + Palmitoyllipoteichoic acid (n=24), linked, unsubstituted → 24 PPi + 24 AMP + 48 H+ + Palmitoyllipoteichoic acid (n=24), linked, D-alanine substituted  (cytosol)
   Genes: 47715_._209_._peg_._620

218. isohexadecanoyl-lipoteichoic acid synthesis (n=24), unlinked, D-alanine substituted (rxn10324_c)
   24 ATP + 24 D-Alanine + Isohexadecanoyllipoteichoic acid (n=24), linked, unsubstituted → 24 PPi + 24 AMP + 48 H+ + Isohexadecanoyllipoteichoic acid (n=24), linked, D-alanine substituted  (cytosol)
   Genes: 47715_._209_._peg_._620

219. Sepiapterin aminohydrolase (rxn02131_c), EC 3.5.4.24
   H2O + H+ + Sepiapterin ⇌ NH3 + Xanthopterin-B2  (cytosol)
   Genes: 47715_._209_._peg_._1664

220. fatty-acid--CoA ligase (hexadecenoate), peroxisomal (rxn09450_c)
   ATP + CoA + hexadecenoate → PPi + AMP + Hexadecenoyl-CoA  (cytosol)
   Genes: 47715_._209_._peg_._3186

221. Maltodextrin glucosidase (dextrin) (rxn09989_c)
   5 H2O + Dextrin → 6 D-Glucose  (cytosol)
   Genes: 47715_._209_._peg_._1340 or 47715_._209_._peg_._2987 or 47715_._209_._peg_._2988 or 47715_._209_._peg_._2989

222. anteisopentadecanoyl-lipoteichoic acid synthesis (n=24), linked, glucose substituted (rxn10305_c), EC 2.4.1.52
   24 UDP-glucose + Anteisopentadecanoyllipoteichoic acid (n=24), linked, unsubstituted ⇌ 24 UDP + Anteisopentadecanoyllipoteichoic acid (n=24), linked, glucose substituted  (cytosol)
   Genes: 47715_._209_._peg_._194 or 47715_._209_._peg_._195 or 47715_._209_._peg_._653 or 47715_._209_._peg_._654 or 47715_._209_._peg_._765 or 47715_._209_._peg_._766

223. UDPglucosamine 4-epimerase (rxn02737_c), EC 5.1.3.16
   UDP-glucosamine ⇌ UDP-galactosamine  (cytosol)
   Genes: 47715_._209_._peg_._2465 or 47715_._209_._peg_._485

224. Arbutin 6-phosphate glucohydrolase (rxn08025_c), EC 3.2.1.86
   H2O + Arbutin-6P ⇌ D-glucose-6-phosphate + Quinol  (cytosol)
   Genes: 47715_._209_._peg_._1683 or 47715_._209_._peg_._1764 or 47715_._209_._peg_._2404 or 47715_._209_._peg_._2655 or 47715_._209_._peg_._3013

225. 6-phospho-beta-glucosidase (rxn09992_c)
   H2O + Salicin-6P → D-glucose-6-phosphate + Saligenin  (cytosol)
   Genes: 47715_._209_._peg_._1683 or 47715_._209_._peg_._1764 or 47715_._209_._peg_._2404 or 47715_._209_._peg_._2655 or 47715_._209_._peg_._3013

226. ATP:erythritol 4-phosphotransferase (rxn01754_c), EC 2.7.1.27
   ATP + Phycite ⇌ ADP + D-Erythritol 4-phosphate  (cytosol)
   Genes: 47715_._209_._peg_._1314 or 47715_._209_._peg_._23 or 47715_._209_._peg_._26 or 47715_._209_._peg_._477 or 47715_._209_._peg_._55

227. 3-Oxooctodecanoyl-ACP:malonyl-[acyl-carrier-protein] C-acyltransferase (decarboxylating) (rxn05460_c), EC 2.3.1.0
   hexadecanoyl-acp + Malonyl-acyl-carrierprotein- → CO2 + ACP + 3-Oxooctodecanoyl-ACP  (cytosol)
   Genes: 47715_._209_._peg_._2578 and 47715_._209_._peg_._2583

228. rxn04132 (rxn04132_c)
   H2O + 5-Hydroxyisourate → CO2 + H+ + (R)-Allantoin  (cytosol)

229. L-Lactate dehydrogenase (menaquinone) (rxn08793_c), EC 1.1.2.3
   L-Lactate + Menaquinone 8 → Pyruvate + Menaquinol 8  (cytosol)
   Genes: 47715_._209_._peg_._1257 or 47715_._209_._peg_._1961 or 47715_._209_._peg_._431 or 47715_._209_._peg_._690

230. ATP:viomycin O-phosphotransferase (rxn02576_c), EC 2.7.1.103
   ATP + Viomycin ⇌ ADP + H+ + O-Phosphoviomycin  (cytosol)
   Genes: 47715_._209_._peg_._726

231. anteisopentadecanoyl-Diacylglycerol kinase (rxn10257_c), EC 2.7.1.107
   ATP + 1,2-Dianteisopentadecanoyl-sn-glycerol ⇌ ADP + 1,2-dianteisopentadecanoyl-sn-glycerol 3-phosphate  (cytosol)
   Genes: 47715_._209_._peg_._726

232. anteisopentadecanoyl-phosphatidate cytidylyltransferase (rxn10224_c), EC 2.7.7.41
   CTP + 1,2-dianteisopentadecanoyl-sn-glycerol 3-phosphate ⇌ PPi + H+ + CDP-1,2-dianteisopentadecanoylglycerol  (cytosol)
   Genes: 47715_._209_._peg_._801

233. anteisopentadecanoyl-lipoteichoic acid synthesis (n=24), unlinked, D-alanine substituted (rxn10323_c)
   24 ATP + 24 D-Alanine + Anteisopentadecanoyllipoteichoic acid (n=24), linked, unsubstituted → 24 PPi + 24 AMP + 47 H+ + Anteisopentadecanoyllipoteichoic acid (n=24), linked, D-alanine substituted  (cytosol)
   Genes: 47715_._209_._peg_._620

234. ATP:protein-L-histidine N(pi)-phosphotransferase (rxn06197_c), EC 2.7.13.1
   ATP + Protein histidine ⇌ ADP + H+ + Protein N-pros-phosphohistidine  (cytosol)
   Genes: 47715_._209_._peg_._1785 or 47715_._209_._peg_._2647

235. FACOAL140(ISO) (rxn05247_c), EC 6.2.1.3
   ATP + CoA + fa1 → PPi + AMP + fa1coa  (cytosol)
   Genes: 47715_._209_._peg_._3186

236. isotetradecanoyl-lipoteichoic acid synthesis (n=24), linked, glucose substituted (rxn10303_c), EC 2.4.1.52
   24 UDP-glucose + Isotetradecanoyllipoteichoic acid (n=24), linked, unsubstituted ⇌ 24 UDP + Isotetradecanoyllipoteichoic acid (n=24), linked, glucose substituted  (cytosol)
   Genes: 47715_._209_._peg_._194 or 47715_._209_._peg_._195 or 47715_._209_._peg_._653 or 47715_._209_._peg_._654 or 47715_._209_._peg_._765 or 47715_._209_._peg_._766

237. rxn06750 (rxn06750_c), EC 2.4.99.8
   CMP-N-acetylneuraminate + GM2 ⇌ CMP + H+ + GD2  (cytosol)
   Genes: 47715_._209_._peg_._2768

238. PPTT (rxn03892_c), EC 2.5.1.-, 2.5.1.33
   Isopentenyldiphosphate + pendp → PPi + H+ + all-trans-Hexaprenyl diphosphate  (cytosol)
   Genes: (47715_._209_._peg_._2646 or 47715_._209_._peg_._832 or 47715_._209_._peg_._833) or 47715_._209_._peg_._831

239. trans-hexaprenyltranstransferase (rxn03891_c), EC 2.5.1.-, 2.5.1.30
   Isopentenyldiphosphate + all-trans-Hexaprenyl diphosphate → PPi + H+ + all-trans-Heptaprenyl diphosphate  (cytosol)
   Genes: (47715_._209_._peg_._2646 or 47715_._209_._peg_._832 or 47715_._209_._peg_._833) and 47715_._209_._peg_._831

240. rxn12008 (rxn12008_c), EC 2.5.1.-
   Isopentenyldiphosphate + all-trans-Heptaprenyl diphosphate → PPi + H+ + Farnesylfarnesylgeraniol  (cytosol)

241. [Protein]-L-serine epimerase (rxn06870_c), EC 5.1.1.16
   Protein serine ⇌ [Protein]-D-serine  (cytosol)
   Genes: 47715_._209_._peg_._622

242. FACOAL170(ISO) (rxn05252_c), EC 6.2.1.3
   ATP + CoA + fa11 → PPi + AMP + fa11coa  (cytosol)
   Genes: 47715_._209_._peg_._3186

243. CMP-N-acetylneuraminate:alpha-N-acetylneuraminyl-2,3-beta-D-galactoside alpha-2,8-N-acetylneuraminyltransferase (rxn06728_c), EC 2.4.99.8
   CMP-N-acetylneuraminate + alpha-N-Acetylneuraminyl-2,3-beta-D-galactosyl-R ⇌ CMP + H+ + alpha-N-Acetylneuraminyl-2,8-alpha-N-acetylneuraminyl-2,3-beta-D- galactosyl-R  (cytosol)
   Genes: 47715_._209_._peg_._2768

244. S-Methyl-3-phospho-1-thio-D-glycerate phosphohydrolase (rxn03002_c), EC 3.1.3.14
   H2O + S-Methyl-3-phospho-1-thio-D-glycerate ⇌ Phosphate + H+ + S-Methyl-1-thio-D-glycerate  (cytosol)
   Genes: 47715_._209_._peg_._576

245. isohexadecanoyl-lipoteichoic acid synthesis (n=24), linked, glucose substituted (rxn10306_c), EC 2.4.1.52
   24 UDP-glucose + Isohexadecanoyllipoteichoic acid (n=24), linked, unsubstituted ⇌ 24 UDP + Isohexadecanoyllipoteichoic acid (n=24), linked, glucose substituted  (cytosol)
   Genes: 47715_._209_._peg_._194 or 47715_._209_._peg_._195 or 47715_._209_._peg_._653 or 47715_._209_._peg_._654 or 47715_._209_._peg_._765 or 47715_._209_._peg_._766

246. Lysolecithin 2,3-acylmutase (rxn02391_c), EC 5.4.1.1
   3-Lysolecithin ⇌ 2-Lysolecithin  (cytosol)
   Genes: 47715_._209_._peg_._2229 or 47715_._209_._peg_._2299

247. FACOAL150(ISO) (rxn05249_c), EC 6.2.1.3
   ATP + CoA + fa3 → PPi + AMP + fa3coa  (cytosol)
   Genes: 47715_._209_._peg_._3186

248. Dihydrolipoamide:NAD+ oxidoreductase (rxn01241_c), EC 1.8.1.4
   NAD + Dihydrolipoamide ⇌ NADH + H+ + Lipoamide  (cytosol)
   Genes: 47715_._209_._peg_._1960

249. 2-oxoglutarate:[dihydrolipoyllysine-residue succinyltransferase]-lipoyllysine 2-oxidoreductase (decarboxylating, acceptor-succinylating) (rxn01243_c), EC 1.2.4.2
   2-Oxoglutarate + H+ + Lipoamide ⇌ CO2 + S-Succinyldihydrolipoamide  (cytosol)
   Genes: 47715_._209_._peg_._361

250. diacylglycerol kinase (n-C12:0) (rxn08294_c), EC 2.7.1.107
   ATP + 1,2-Diacyl-sn-glycerol didodecanoyl ⇌ ADP + 1,2-didodecanoyl-sn-glycerol 3-phosphate  (cytosol)
   Genes: 47715_._209_._peg_._726

251. CDP-diacylglycerol synthetase (n-C12:0) (rxn08306_c), EC 2.7.7.41
   CTP + 1,2-didodecanoyl-sn-glycerol 3-phosphate ⇌ PPi + H+ + CDP-1,2-didodecanoylglycerol  (cytosol)
   Genes: 47715_._209_._peg_._801

252. Biotin-amide amidohydrolase (rxn00794_c), EC 3.5.1.12
   H2O + Biotin amide ⇌ NH3 + BIOT  (cytosol)
   Genes: 47715_._209_._peg_._1459

253. 6-phospho-beta-D-glucosyl-(1->4)-D-glucose 6-phosphoglucohydrolase (rxn00608_c), EC 3.2.1.86
   H2O + cellobiose 6-phoshate → D-Glucose + D-glucose-6-phosphate  (cytosol)
   Genes: (47715_._209_._peg_._1683 or 47715_._209_._peg_._1764 or 47715_._209_._peg_._2404 or 47715_._209_._peg_._2655 or 47715_._209_._peg_._3013) or (47715_._209_._peg_._1683 or 47715_._209_._peg_._1764 or 47715_._209_._peg_._2404 or 47715_._209_._peg_._2655 or 47715_._209_._peg_._3013)

254. Undecaprenyl-diphospho-N-acetylmuramoyl-(N-acetylglucosamine)- (rxn03409_c), EC 6.3.1.2
   ATP + NH3 + Undecaprenyl-diphospho-N-acetylmuramoyl--N-acetylglucosamine-L-ala-D-glu-meso-2-6-diaminopimeloyl-D-ala-D-ala → ADP + Phosphate + H+ + Undecaprenyl-diphospho-N-acetylmuramoyl-(N-acetylglucosamine)-L-alanyl-D-glutaminyl-meso-2,6-diaminopimeloyl-D-alanyl-D-alanine  (cytosol)
   Genes: 47715_._209_._peg_._2784

255. rxn03931 (rxn03931_c), EC 3.7.1.-
   H2O + DKDI → H+ + DKH  (cytosol)
   Genes: 47715_._209_._peg_._979

256. ATP:5-dehydro-2-deoxy-D-gluconate 6-phosphotransferase (rxn03932_c)
   ATP + DKH ⇌ ADP + H+ + DKHP  (cytosol)
   Genes: 47715_._209_._peg_._977 and 47715_._209_._peg_._978

257. adenylate kinase (Inorganic triphosphate) (rxn10052_c)
   AMP + Triphosphate ⇌ ADP + PPi  (cytosol)
   Genes: 47715_._209_._peg_._3220

258. rxn04133 (rxn04133_c)
   H2O + 5-Hydroxyisourate → CO2 + H+ + Allantoin  (cytosol)

259. Acetamide amidohydrolase (rxn00231_c), EC 3.5.1.4
   H2O + Acetamide → NH3 + Acetate  (cytosol)
   Genes: 47715_._209_._peg_._1570

260. 8-methyl-nonanoyl-ACP:malonyl-[acyl-carrier-protein] C-acyltransferase (decarboxylating) (rxn05421_c), EC 2.3.1.0
   Malonyl-acyl-carrierprotein- + 8-methyl-nonanoyl-ACP → CO2 + ACP + 10-methyl-3-oxo-undecanoyl-ACP  (cytosol)
   Genes: 47715_._209_._peg_._2578 and 47715_._209_._peg_._2583

261. hydrogen peroxide reductase (thioredoxin) (rxn09296_c), EC 1.11.1.-
   H2O2 + trdrd → 2 H2O + trdox  (cytosol)
   Genes: Thioredoxin or Thioredoxin

262. Cystathionine L-homocysteine-lyase (deaminating) (rxn00950_c), EC 4.4.1.8
   H2O + Cystathionine → NH3 + Pyruvate + Homocysteine  (cytosol)
   Genes: 47715_._209_._peg_._2170

263. isotetradecanoyl-Diacylglycerol kinase (rxn10255_c), EC 2.7.1.107
   ATP + 1,2-Diisotetradecanoyl-sn-glycerol ⇌ ADP + 1,2-diisotetradecanoyl-sn-glycerol 3-phosphate  (cytosol)
   Genes: 47715_._209_._peg_._726

264. isotetradecanoyl-phosphatidate cytidylyltransferase (rxn10222_c), EC 2.7.7.41
   CTP + 1,2-diisotetradecanoyl-sn-glycerol 3-phosphate ⇌ PPi + H+ + CDP-1,2-diisotetradecanoylglycerol  (cytosol)
   Genes: 47715_._209_._peg_._801

265. S-Alkyl-L-cysteine S-oxide alkyl-sulfenate-lyase (rxn06517_c), EC 4.4.1.4
   S-Alkyl-L-cysteine S-oxide ⇌ Dehydroalanine + Alkyl sulfenate  (cytosol)
   Genes: 47715_._209_._peg_._2170

266. fatty-acid--CoA ligase (octadecenoate) (rxn09448_c)
   ATP + CoA + octadecenoate → PPi + AMP + Octadecenoyl-CoA  (cytosol)
   Genes: 47715_._209_._peg_._3186

267. diacylglycerol kinase (n-C14:0) (rxn08295_c), EC 2.7.1.107
   ATP + 1,2-Diacyl-sn-glycerol ditetradecanoyl ⇌ ADP + 1,2-ditetradecanoyl-sn-glycerol 3-phosphate  (cytosol)
   Genes: 47715_._209_._peg_._726

268. CDP-diacylglycerol synthetase (n-C14:0) (rxn08307_c), EC 2.7.7.41
   CTP + 1,2-ditetradecanoyl-sn-glycerol 3-phosphate ⇌ PPi + H+ + CDP-1,2-ditetradecanoylglycerol  (cytosol)
   Genes: 47715_._209_._peg_._801

269. 2-dehydropantoate formaldehyde-lyase (3-methyl-2-oxobutanoate-forming) (rxn00905_c), EC 2.1.2.11, 4.1.2.12
   2-Dehydropantoate ⇌ Formaldehyde + 3-Methyl-2-oxobutanoate  (cytosol)
   Genes: 47715_._209_._peg_._2892

270. formaldehyde:NAD+ oxidoreductase (mycothiol-formylating) (rxn03618_c), EC 1.2.1.-, 1.2.1.66
   NAD + Formaldehyde + Mycothiol ⇌ NADH + H+ + S-Formylmycothiol  (cytosol)
   Genes: 47715_._209_._peg_._1710

271. 10-methyl-undecanoyl-ACP:malonyl-[acyl-carrier-protein] C-acyltransferase (decarboxylating) (rxn05425_c), EC 2.3.1.0
   Malonyl-acyl-carrierprotein- + 10-methyl-undecanoyl-ACP → CO2 + ACP + 12-methyl-3-oxo-tridecanoyl-ACP  (cytosol)
   Genes: 47715_._209_._peg_._2578 and 47715_._209_._peg_._2583

272. diacylglycerol kinase (n-C16:1) (rxn08298_c), EC 2.7.1.107
   ATP + 1,2-Diacyl-sn-glycerol dihexadec-9-enoyl ⇌ ADP + 1,2-dihexadec-9-enoyl-sn-glycerol 3-phosphate  (cytosol)
   Genes: 47715_._209_._peg_._726

273. CDP-diacylglycerol synthetase (n-C16:1) (rxn08310_c), EC 2.7.7.41
   CTP + 1,2-dihexadec-9-enoyl-sn-glycerol 3-phosphate ⇌ PPi + H+ + CDP-1,2-dihexadec-9-enoylglycerol  (cytosol)
   Genes: 47715_._209_._peg_._801

274. stearoyl-UDP-glucosyltransferase (monoglucosyl) (rxn10282_c)
   UDP-glucose + 1,2-Diacyl-sn-glycerol dioctadecanoyl → UDP + Monoglucosyl-1,2 distearoylglycerol  (cytosol)

275. stearoyl-UDP-glucosyltransferase (diglucosyl) (rxn10273_c)
   UDP-glucose + Monoglucosyl-1,2 distearoylglycerol → UDP + Diglucosyl-1,2 distearoylglycerol  (cytosol)

276. stearoyl-lipoteichoic acid synthesis (n=24), linked, unsubstituted (rxn10291_c), EC 2.7.8.12
   24 CDPglycerol + Diglucosyl-1,2 distearoylglycerol → 24 CMP + 24 H+ + Stearoyllipoteichoic acid (n=24), linked, unsubstituted  (cytosol)

277. stearoyl-lipoteichoic acid synthesis (n=24), linked, glucose substituted (rxn10300_c), EC 2.4.1.52
   24 UDP-glucose + Stearoyllipoteichoic acid (n=24), linked, unsubstituted ⇌ 24 UDP + Stearoyllipoteichoic acid (n=24), linked, glucose substituted  (cytosol)
   Genes: 47715_._209_._peg_._194 or 47715_._209_._peg_._195 or 47715_._209_._peg_._653 or 47715_._209_._peg_._654 or 47715_._209_._peg_._765 or 47715_._209_._peg_._766

278. stearoyl-lipoteichoic acid synthesis (n=24), unlinked, D-alanine substituted (rxn10318_c)
   24 ATP + 24 D-Alanine + Stearoyllipoteichoic acid (n=24), linked, unsubstituted → 24 PPi + 24 AMP + 48 H+ + Stearoyllipoteichoic acid (n=24), linked, D-alanine substituted  (cytosol)
   Genes: 47715_._209_._peg_._620

279. stearoyl-lipoteichoic acid synthesis (n=24), linked, N-acetylglucosamine substituted (rxn10309_c), EC 2.7.8.-
   24 UDP-N-acetylglucosamine + Stearoyllipoteichoic acid (n=24), linked, unsubstituted → 24 UDP + Stearoyllipoteichoic acid (n=24), linked, N-acetyl-D-glucosamine  (cytosol)

280. Adenosine 3',5'-bisphosphate 3'-phosphohydrolase (rxn00137_c), EC 3.1.3.7
   H2O + Adenosine 3-5-bisphosphate → Phosphate + AMP  (cytosol)

281. TECA4S (rxn10197_c)
   H2O + 30 UDP-glucose + 30 UDP-N-acetyl-D-galactosamine → 30 UDP + 30 H+ + 30 UMP + tcam  (cytosol)

282. Lysophospholipase L2 (2-acylglycerophosphoethanolamine, n-C18:0) (rxn08843_c), EC 3.1.1.5
   H+ + Glycerophosphoethanolamine + ocdca → H2O + 2-Acyl-sn-glycero-3-phosphoethanolamine (n-C18:0)  (cytosol)

283. Phospholipase A1 (phosphatidylethanolamine, n-C18:0) (periplasm) (rxn09135_c), EC 3.1.1.32
   H+ + ocdca + 2-Acyl-sn-glycero-3-phosphoethanolamine (n-C18:0) → H2O + phosphatidylethanolamine dioctadecanoyl  (cytosol)

284. 2-octaprenyl-6-methoxyphenol hydroxylase (rxn12224_c)
   O2 + 2-Octaprenyl-6-methoxyphenol → H2O + 2-Octaprenyl-6-methoxy-1,4-benzoquinone  (cytosol)

285. CDP-glycerol:poly(glycerophosphate) glycerophosphotransferase (rxn10192_c), EC 2.7.8.12
   45 CDPglycerol + N-Acetyl-beta-D-mannosaminyl-1,4-N-acetyl-D- glucosaminyldiphosphoundecaprenol → 45 CMP + 45 H+ + Prenol-45n teichoic acid  (cytosol)

286. Poly(glycerol-phosphate) alpha-glucosyltransferase (rxn10193_c), EC 2.4.1.52
   45 UDP-glucose + Prenol-45n teichoic acid ⇌ 45 UDP + Prenol-45n teichoic acid-glucose substituted  (cytosol)
   Genes: 47715_._209_._peg_._194 or 47715_._209_._peg_._195 or 47715_._209_._peg_._653 or 47715_._209_._peg_._654 or 47715_._209_._peg_._765 or 47715_._209_._peg_._766

287. D-alanine-poly(phosphoribitol) ligase (rxn10191_c), EC 6.1.1.13
   45 ATP + 45 D-Alanine + Prenol-45n teichoic acid → 45 PPi + 45 AMP + 90 H+ + Prenol-45n teichoic acid-alanine substituted  (cytosol)
   Genes: 47715_._209_._peg_._617 and 47715_._209_._peg_._618 and 47715_._209_._peg_._620

288. 2-octaprenylphenol hydroxylase (rxn12225_c)
   O2 + 2 2-Octaprenylphenol → 2 2-Octaprenyl-6-hydroxyphenol  (cytosol)

289. isoheptadecanoyl-UDP-glucosyltransferase (monoglucosyl) (rxn10283_c)
   UDP-glucose + 1,2-Diisoheptadecanoyl-sn-glycerol → UDP + Monoglucosyl-1,2 diisoheptadecanoylglycerol  (cytosol)

290. isoheptadecanoyl-UDP-glucosyltransferase (diglucosyl) (rxn10274_c)
   UDP-glucose + Monoglucosyl-1,2 diisoheptadecanoylglycerol → UDP + Diglucosyl-1,2 diisoheptadecanoylglycerol  (cytosol)

291. isoheptadecanoyl-lipoteichoic acid synthesis (n=24), linked, unsubstituted (rxn10292_c), EC 2.7.8.12
   24 CDPglycerol + Diglucosyl-1,2 diisoheptadecanoylglycerol → 24 CMP + 24 H+ + Isoheptadecanoyllipoteichoic acid (n=24), linked, unsubstituted  (cytosol)

292. isoheptadecanoyl-lipoteichoic acid synthesis (n=24), linked, glucose substituted (rxn10301_c), EC 2.4.1.52
   24 UDP-glucose + Isoheptadecanoyllipoteichoic acid (n=24), linked, unsubstituted ⇌ 24 UDP + Isoheptadecanoyllipoteichoic acid (n=24), linked, glucose substituted  (cytosol)
   Genes: 47715_._209_._peg_._194 or 47715_._209_._peg_._195 or 47715_._209_._peg_._653 or 47715_._209_._peg_._654 or 47715_._209_._peg_._765 or 47715_._209_._peg_._766

293. isoheptadecanoyl-lipoteichoic acid synthesis (n=24), unlinked, D-alanine substituted (rxn10319_c)
   24 ATP + 24 D-Alanine + Isoheptadecanoyllipoteichoic acid (n=24), linked, unsubstituted → 24 PPi + 24 AMP + 48 H+ + Isoheptadecanoyllipoteichoic acid (n=24), linked, D-alanine substituted  (cytosol)
   Genes: 47715_._209_._peg_._620

294. isoheptadecanoyl-lipoteichoic acid synthesis (n=24), linked, N-acetylglucosamine substituted (rxn10310_c), EC 2.7.8.-
   24 UDP-N-acetylglucosamine + Isoheptadecanoyllipoteichoic acid (n=24), linked, unsubstituted → 24 UDP + Isoheptadecanoyllipoteichoic acid (n=24), linked, N-acetyl-D-glucosamine  (cytosol)

295. anteisoheptadecanoyl-UDP-glucosyltransferase (monoglucosyl) (rxn10284_c)
   UDP-glucose + 1,2-Dianteisoheptadecanoyl-sn-glycerol → UDP + Monoglucosyl-1,2 dianteisoheptadecanoylglycerol  (cytosol)

296. anteisoheptadecanoyl-UDP-glucosyltransferase (diglucosyl) (rxn10275_c)
   UDP-glucose + Monoglucosyl-1,2 dianteisoheptadecanoylglycerol → UDP + Diglucosyl-1,2 dianteisoheptadecanoylglycerol  (cytosol)

297. anteisoheptadecanoyl-lipoteichoic acid synthesis (n=24), linked, unsubstituted (rxn10293_c), EC 2.7.8.12
   24 CDPglycerol + Diglucosyl-1,2 dianteisoheptadecanoylglycerol → 24 CMP + 24 H+ + Anteisoheptadecanoyllipoteichoic acid (n=24), linked, unsubstituted  (cytosol)

298. anteisoheptadecanoyl-lipoteichoic acid synthesis (n=24), linked, glucose substituted (rxn10302_c), EC 2.4.1.52
   24 UDP-glucose + Anteisoheptadecanoyllipoteichoic acid (n=24), linked, unsubstituted ⇌ 24 UDP + Anteisoheptadecanoyllipoteichoic acid (n=24), linked, glucose substituted  (cytosol)
   Genes: 47715_._209_._peg_._194 or 47715_._209_._peg_._195 or 47715_._209_._peg_._653 or 47715_._209_._peg_._654 or 47715_._209_._peg_._765 or 47715_._209_._peg_._766

299. anteisoheptadecanoyl-lipoteichoic acid synthesis (n=24), unlinked, D-alanine substituted (rxn10320_c)
   24 ATP + 24 D-Alanine + Anteisoheptadecanoyllipoteichoic acid (n=24), linked, unsubstituted → 24 PPi + 24 AMP + 48 H+ + Anteisoheptadecanoyllipoteichoic acid (n=24), linked, D-alanine substituted  (cytosol)
   Genes: 47715_._209_._peg_._620

300. anteisoheptadecanoyl-lipoteichoic acid synthesis (n=24), linked, N-acetylglucosamine substituted (rxn10311_c), EC 2.7.8.-
   24 UDP-N-acetylglucosamine + Anteisoheptadecanoyllipoteichoic acid (n=24), linked, unsubstituted → 24 UDP + Anteisoheptadecanoyllipoteichoic acid (n=24), linked, N-acetyl-D-glucosamine  (cytosol)

301. Methyltransferase (rxn11944_c), EC 2.1.1.-
   S-Adenosyl-L-methionine + Tetrahydropteroyltri-L-glutamate → S-Adenosyl-homocysteine + H+ + 5-Methyltetrahydropteroyltri-L-glutamate  (cytosol)
   Genes: 47715_._209_._peg_._421

302. S-adenosylmethione:2-demthylmenaquinone methyltransferase (menaquinone 7) (rxn13661_c)
   S-Adenosyl-homocysteine + H+ + Menaquinone 7 → S-Adenosyl-L-methionine + 2dmmq7  (cytosol)

303. 1,4-dihydroxy-2-naphthoate octaprenyltransferase (rxn05267_c)
   NADH + CO2 + PPi + H+ + 2dmmq7 → NAD + 1-4-Dihydroxy-2-naphthoate + all-trans-Heptaprenyl diphosphate  (cytosol)

304. biotin-carboxyl-carrier-protein:carbon-dioxide ligase (ADP-forming) (rxn06672_c), EC 6.3.4.14
   ATP + H2CO3 + Holo-[carboxylase] ⇌ ADP + Phosphate + H+ + Carboxybiotin-carboxyl-carrier protein  (cytosol)
   Genes: 47715_._209_._peg_._2575 and 47715_._209_._peg_._2577

305. Acetyl-CoA:carbon-dioxide ligase (ADP-forming) (rxn06673_c), EC 6.4.1.2
   Acetyl-CoA + Carboxybiotin-carboxyl-carrier protein → Malonyl-CoA + Holo-[carboxylase]  (cytosol)
   Genes: 47715_._209_._peg_._2573 and 47715_._209_._peg_._2574

306. glycogen synthase (ADPGlc) (rxn08615_c), EC 2.4.1.21
   ADPglucose + glycogen(n-1) ⇌ ADP + Glycogen  (cytosol)
   Genes: 47715_._209_._peg_._2487

307. 1,4-alpha-glucan-branching enzyme (rxn05740_c)
   Phosphate + Glycogen ⇌ Glucose-1-phosphate + glycogen(n-1)  (cytosol)
   Genes: 47715_._209_._peg_._2486